Pyruvate metabolism in Saccharomyces cerevisiae S288C
Subsystem of yeast801 (daiki-ida/FastKnock), a genome-scale metabolic model of Saccharomyces cerevisiae S288C. It holds 50 reactions and 47 genes.

1. (S)-lactate:ferricytochrome-c 2-oxidoreductase, EC 1.1.2.3
   (S)-lactate [cytoplasm] + 2 ferricytochrome c [mitochondrion] => 2 ferrocytochrome c [mitochondrion] + pyruvate [cytoplasm]
   Genes: (CYC7 [YEL039C] and CYB2 [YML054C]) or (CYC1 [YJR048W] and CYB2 [YML054C])
   KEGG R00196

2. pyruvate carboxylase, EC 6.4.1.1
   ATP + bicarbonate + pyruvate => ADP + H+ + oxaloacetate + phosphate  (cytoplasm)
   Genes: PYC2 [YBR218C] or PYC1 [YGL062W]
   KEGG R00344

3. malate dehydrogenase, cytoplasmic, EC 1.1.1.37
   (S)-malate + NAD <=> H+ + NADH + oxaloacetate  (cytoplasm)
   Genes: MDH2 [YOL126C]
   Evidence: PMID 11914276
   KEGG R00342

4. phosphoenolpyruvate carboxykinase, EC 4.1.1.49
   ATP + oxaloacetate => ADP + CO2 + phosphoenolpyruvate  (cytoplasm)
   Genes: PCK1 [YKR097W]
   KEGG R00341

5. pyruvate kinase, EC 2.7.1.40
   ADP + H+ + phosphoenolpyruvate => ATP + pyruvate  (cytoplasm)
   Genes: CDC19 [YAL038W] or PYK2 [YOR347C]
   Evidence: PMID 6185493
   KEGG R00200

6. acetyl-CoA synthetase nuclear, EC 6.2.1.1
   acetate + ATP + CoA => acetyl-CoA + AMP + diphosphate  (nucleus)
   Genes: ACS2 [YLR153C]
   Evidence: PMID 16857587
   KEGG R00235

7. homocitrate synthase, EC 2.3.3.14
   2-oxoglutarate + acetyl-CoA + H2O => CoA + H+ + homocitrate  (nucleus)
   Genes: LYS21 [YDL131W] or LYS20 [YDL182W]
   KEGG R00271

8. aldehyde dehydrogenase (acetylaldehyde, NAD), EC 1.2.1.5
   acetaldehyde + H2O + NAD => acetate + 2 H+ + NADH  (mitochondrion)
   Genes: ALD4 [YOR374W]
   Evidence: PMID 15256563
   KEGG R00710

9. acetyl-CoA synthetase, EC 6.2.1.1
   acetate + ATP + CoA => acetyl-CoA + AMP + diphosphate  (mitochondrion)
   Genes: ACS1 [YAL054C]
   KEGG R00235

10. 2-isopropylmalate synthase, EC 2.3.3.13
   3-methyl-2-oxobutanoate + acetyl-CoA + H2O => 2-isopropylmalate + CoA + H+  (mitochondrion)
   Genes: LEU4 [YNL104C]
   Evidence: PMID 6090272
   KEGG R01213

11. acetyl-CoA C-acetyltransferase, EC 2.3.1.9
   2 acetyl-CoA => acetoacetyl-CoA + CoA  (mitochondrion)
   Genes: ERG10 [YPL028W]

12. acetyl-Coa carboxylase, EC 6.3.4.14, 6.4.1.2
   acetyl-CoA + ATP + bicarbonate => ADP + H+ + malonyl-CoA + phosphate  (mitochondrion)
   Genes: HFA1 [YMR207C]
   Evidence: PMID 14761959
   KEGG R00742

13. acetyl-CoA hydrolase, EC 3.1.2.1
   acetyl-CoA + H2O => acetate + CoA + H+  (mitochondrion)
   Genes: ACH1 [YBL015W]
   KEGG R00227

14. succinyl-CoA:acetate CoA transferase, EC 3.1.2.1
   acetate + succinyl-CoA <=> acetyl-CoA + succinate  (mitochondrion)
   Genes: ACH1 [YBL015W]
   Evidence: PMID 19298859

15. homocitrate synthase, EC 2.3.3.14
   2-oxoglutarate + acetyl-CoA + H2O => CoA + H+ + homocitrate  (mitochondrion)
   Genes: LYS21 [YDL131W] or LYS20 [YDL182W]

16. aldehyde dehydrogenase (acetylaldehyde, NADP), EC 1.2.1.5
   acetaldehyde + H2O + NADP(+) => acetate + 2 H+ + NADPH  (mitochondrion)
   Genes: ALD5 [YER073W] or ALD4 [YOR374W]
   Evidence: PMID 15256563
   KEGG R00711

17. aldehyde dehydrogenase (indole-3-acetaldehyde, NAD), EC 1.2.1.5
   H2O + indol-3-ylacetaldehyde + NAD => 2 H+ + indole-3-acetate + NADH  (mitochondrion)
   Genes: ALD4 [YOR374W]
   KEGG R02678

18. aldehyde dehydrogenase (indole-3-acetaldehyde, NADP), EC 1.2.1.5
   H2O + indol-3-ylacetaldehyde + NADP(+) => 2 H+ + indole-3-acetate + NADPH  (mitochondrion)
   Genes: ALD5 [YER073W] or ALD4 [YOR374W]
   Evidence: PMID 9675847

19. Aminobutyraldehyde dehydrogenase, EC 1.2.1.5
   4-aminobutanal + H2O + NAD => gamma-aminobutyrate + 2 H+ + NADH  (mitochondrion)
   Genes: ALD4 [YOR374W]
   KEGG R02549

20. fumarase, EC 4.2.1.2
   fumarate + H2O <=> (S)-malate  (mitochondrion)
   Genes: FUM1 [YPL262W]
   Evidence: PMID 9627400
   KEGG R01082

21. malate dehydrogenase, EC 1.1.1.37
   (S)-malate + NAD <=> H+ + NADH + oxaloacetate  (mitochondrion)
   Genes: MDH1 [YKL085W]
   Evidence: PMID 9175438
   KEGG R00342

22. malic enzyme (NAD), EC 1.1.1.38
   (S)-malate + NAD => CO2 + NADH + pyruvate  (mitochondrion)
   Genes: MAE1 [YKL029C]
   Evidence: PMID 9603875, 15491864, 22851014
   KEGG R00214

23. pyruvate dehydrogenase, EC 1.2.4.1, 1.8.1.4, 2.3.1.12
   CoA + NAD + pyruvate => acetyl-CoA + CO2 + NADH  (mitochondrion)
   Genes: PDB1 [YBR221C] and PDA1 [YER178W] and LPD1 [YFL018C] and PDX1 [YGR193C] and LAT1 [YNL071W]
   Evidence: PMID 8433986
   KEGG R00209

24. malic enzyme (NADP), EC 1.1.1.38
   (S)-malate + NADP(+) => CO2 + NADPH + pyruvate  (mitochondrion)
   Genes: MAE1 [YKL029C]
   Evidence: PMID 9603875, 15491864, 22851014
   KEGG R00214

25. fumarase, cytoplasmic, EC 4.2.1.2
   fumarate + H2O <=> (S)-malate  (cytoplasm)
   Genes: FUM1 [YPL262W]
   Evidence: PMID 11585823, 20231875
   KEGG R01082

26. glycine cleavage system, EC 1.4.4.2, 1.8.1.4, 2.1.2.10
   L-glycine + NAD + THF => 5,10-methylenetetrahydrofolate + ammonium + CO2 + NADH  (mitochondrion)
   Genes: GCV3 [YAL044C] and GCV1 [YDR019C] and LPD1 [YFL018C] and GCV2 [YMR189W]

27. hydroxyacylglutathione hydrolase, EC 3.1.2.6
   (R)-S-lactoylglutathione + H2O => (R)-lactate + glutathione + H+  (mitochondrion)
   Genes: GLO4 [YOR040W]
   KEGG R01736

28. (R)-lactate:ferricytochrome-c 2-oxidoreductase, EC 1.1.2.4, 1.1.99.-
   (R)-lactate + 2 ferricytochrome c => 2 ferrocytochrome c + pyruvate  (mitochondrion)
   Genes: (DLD2 [YDL178W] and CYC7 [YEL039C]) or (DLD2 [YDL178W] and CYC1 [YJR048W])
   KEGG R00197

29. L-lactaldehyde:NADP+ 1-oxidoreductase, EC 1.1.1.-, 1.1.1.21, 1.1.1.265, 1.1.1.283
   H+ + methylglyoxal + NADPH => (S)-lactaldehyde + NADP(+)  (cytoplasm)
   Genes: GRE3 [YHR104W] or GRE2 [YOL151W]
   Evidence: PMID 12722185
   KEGG R02260

30. aldehyde dehydrogenase (acetaldehyde, NADP), EC 1.2.1.4
   acetaldehyde + H2O + NADP(+) => acetate + 2 H+ + NADPH  (cytoplasm)
   Genes: ALD6 [YPL061W]
   Evidence: PMID 15256563
   KEGG R00711

31. acetyl-CoA synthetase, EC 6.2.1.1
   acetate + ATP + CoA => acetyl-CoA + AMP + diphosphate  (cytoplasm)
   Genes: ACS1 [YAL054C] or ACS2 [YLR153C]
   Evidence: PMID 8910545
   KEGG R00235

32. 2-isopropylmalate synthase, EC 2.3.3.13
   3-methyl-2-oxobutanoate + acetyl-CoA + H2O => 2-isopropylmalate + CoA + H+  (cytoplasm)
   Genes: LEU4 [YNL104C] or LEU9 [YOR108W]
   Evidence: PMID 6090272
   KEGG R01213

33. acetyl-CoA C-acetyltransferase, EC 2.3.1.9
   2 acetyl-CoA => acetoacetyl-CoA + CoA  (cytoplasm)
   Genes: ERG10 [YPL028W]

34. acetyl-CoA carboxylase, reaction, EC 6.3.4.14
   acetyl-CoA + ATP + bicarbonate => ADP + H+ + malonyl-CoA + phosphate  (cytoplasm)
   Genes: BPL1 [YDL141W] and ACC1 [YNR016C]
   KEGG R00742

35. malate synthase, EC 2.3.3.9
   acetyl-CoA + glyoxylate + H2O => (S)-malate + CoA + H+  (cytoplasm)
   Genes: DAL7 [YIR031C] or MLS1 [YNL117W]
   KEGG R00472

36. aldehyde dehydrogenase (indole-3-acetaldehyde, NADP), EC 1.2.1.4
   H2O + indol-3-ylacetaldehyde + NADP(+) => 2 H+ + indole-3-acetate + NADPH  (cytoplasm)
   Genes: ALD6 [YPL061W]

37. malate synthase, EC 2.3.3.9
   acetyl-CoA + glyoxylate + H2O => (S)-malate + CoA + H+  (peroxisome)
   Genes: MLS1 [YNL117W]
   Evidence: PMID 11846793
   KEGG R00472

38. malate dehydrogenase, peroxisomal, EC 1.1.1.37
   (S)-malate + NAD <=> H+ + NADH + oxaloacetate  (peroxisome)
   Genes: MDH3 [YDL078C]
   Evidence: PMID 9175438
   KEGG R00342

39. tetrahydrofolate aminomethyltransferase, EC 1.4.4.2, 1.8.1.4, 2.1.2.10
   5,10-methenyl-THF + H2O => 5-formyltetrahydrofolic acid + H+  (mitochondrion)
   Genes: GCV3 [YAL044C] and GCV1 [YDR019C] and LPD1 [YFL018C] and GCV2 [YMR189W]

40. (R)-lactate:ferricytochrome-c 2-oxidoreductase, EC 1.1.2.4, 1.1.99.-
   (R)-lactate [cytoplasm] + 2 ferricytochrome c [mitochondrion] => 2 ferrocytochrome c [mitochondrion] + pyruvate [cytoplasm]
   Genes: (DLD1 [YDL174C] and CYC7 [YEL039C]) or (DLD1 [YDL174C] and CYC1 [YJR048W]) or (CYC7 [YEL039C] and DLD3 [YEL071W]) or (DLD3 [YEL071W] and CYC1 [YJR048W])
   KEGG R00197

41. glycine-cleavage complex (lipoamide), EC 1.4.4.2, 1.8.1.4, 2.1.2.10
   H+ + L-glycine + lipoamide => CO2 + S(8)-aminomethyldihydrolipoamide  (mitochondrion)
   Genes: GCV3 [YAL044C] and GCV1 [YDR019C] and LPD1 [YFL018C] and GCV2 [YMR189W]

42. glycine-cleavage system (lipoamide), EC 1.4.4.2, 1.8.1.4, 2.1.2.10
   S(8)-aminomethyldihydrolipoamide + THF => 5,10-methylenetetrahydrofolate + ammonium + dihydrolipoamide  (mitochondrion)
   Genes: GCV3 [YAL044C] and GCV1 [YDR019C] and LPD1 [YFL018C] and GCV2 [YMR189W]

43. glycine-cleavage complex (lipoamide), EC 1.2.4.2, 1.4.4.2, 1.8.1.4, 2.1.2.10, 2.3.1.61
   dihydrolipoamide + NAD => H+ + lipoamide + NADH  (mitochondrion)
   Genes: (GCV3 [YAL044C] and GCV1 [YDR019C] and LPD1 [YFL018C] and GCV2 [YMR189W]) or (KGD2 [YDR148C] and LPD1 [YFL018C] and KGD1 [YIL125W])
   KEGG R01698

44. oxoglutarate dehydrogenase (lipoamide), EC 1.2.4.2, 1.8.1.4, 2.3.1.61
   2-oxoglutarate + H+ + lipoamide => CO2 + S(8)-succinyldihydrolipoamide  (mitochondrion)
   Genes: KGD2 [YDR148C] and LPD1 [YFL018C] and KGD1 [YIL125W]
   Evidence: PMID 10224250

45. oxoglutarate dehydrogenase (dihydrolipoamide S-succinyltransferase), EC 1.2.4.2, 1.8.1.4, 2.3.1.61
   CoA + S(8)-succinyldihydrolipoamide => dihydrolipoamide + succinyl-CoA  (mitochondrion)
   Genes: KGD2 [YDR148C] and LPD1 [YFL018C] and KGD1 [YIL125W]
   Evidence: PMID 2178788

46. glycine-cleavage complex (lipoylprotein), EC 1.4.4.2, 1.8.1.4, 2.1.2.10
   H+ + L-glycine + lipoylprotein => CO2 + S(8)-aminomethyldihydrolipoylprotein  (mitochondrion)
   Genes: GCV3 [YAL044C] and GCV1 [YDR019C] and LPD1 [YFL018C] and GCV2 [YMR189W]
   KEGG R03425

47. glycine-cleavage complex (lipoylprotein), EC 1.4.4.2, 1.8.1.4, 2.1.2.10
   S(8)-aminomethyldihydrolipoylprotein + THF => 5,10-methylenetetrahydrofolate + ammonium + dihydrolipoylprotein  (mitochondrion)
   Genes: GCV3 [YAL044C] and GCV1 [YDR019C] and LPD1 [YFL018C] and GCV2 [YMR189W]

48. glycine-cleavage complex (lipoylprotein), EC 1.4.4.2, 1.8.1.4, 2.1.2.10
   dihydrolipoylprotein + NAD => H+ + lipoylprotein + NADH  (mitochondrion)
   Genes: GCV3 [YAL044C] and GCV1 [YDR019C] and LPD1 [YFL018C] and GCV2 [YMR189W]
   KEGG R03815

49. hydroxyacylglutathione hydrolase, EC 3.1.2.6
   (R)-S-lactoylglutathione + H2O => (R)-lactate + glutathione + H+  (cytoplasm)
   Genes: GLO2 [YDR272W]
   KEGG R01736

50. lactoylglutathione lyase, EC 4.4.1.5
   glutathione + methylglyoxal => (R)-S-lactoylglutathione  (cytoplasm)
   Genes: GLO1 [YML004C]
   KEGG R02530

Genes: DLD1, CYC7, CYC1, DLD3, DLD2, CYB2, LEU4, LEU9, ERG10, HFA1, BPL1, ACC1, ACH1, ACS1, ACS2, ALD6, ALD4, ALD5, FUM1, GCV3, GCV1, LPD1, GCV2, KGD2, KGD1, LYS21, LYS20, GLO2, GLO4, GRE3, GRE2, GLO1, MDH1, MDH2, MDH3, DAL7, MLS1, MAE1, PCK1, PYC2, PYC1, PDB1, PDA1, PDX1, LAT1, CDC19, PYK2